BiGGr 1392854_3: Pyruvate metabolism
Organism: Escherichia coli M8 (genome 1392854.3)
9 reactions and 34 genes.
The model file names no subsystems; reactions are grouped by the subsystem or pathway that their identifiers have in BiGG, VMH, KEGG or MetaCyc, so a group may be only a fragment of its pathway.

1. acetate kinase (ACKr), EC 2.7.2.1, 2.7.2.15
   acetate + ATP(4-) <-> acetyl phosphate(2-) + ADP(3-)  (cytosol)
   Genes: MCKOFHNF_02606 or MCKOFHNF_02096 or MCKOFHNF_03576

2. phosphotransacetylase (PTAr), EC 2.3.1.8
   acetyl-CoA(4-) + hydrogenphosphate <-> acetyl phosphate(2-) + coenzyme A(4-)  (cytosol)
   Genes: MCKOFHNF_02607 or MCKOFHNF_02747

3. acetaldehyde dehydrogenase (acetylating) (ACALD), EC 1.2.1.10
   acetaldehyde + coenzyme A(4-) + NAD(1-) <-> acetyl-CoA(4-) + hydron + NADH(2-)  (cytosol)
   Genes: MCKOFHNF_00448 or MCKOFHNF_01475

4. alcohol dehydrogenase (ethanol) (ALCD2x), EC 1.1.1.1, 1.1.1.71
   ethanol + NAD(1-) <-> acetaldehyde + hydron + NADH(2-)  (cytosol)
   Genes: MCKOFHNF_01475 or MCKOFHNF_01683

5. oxaloacetate decarboxylase (OAADC), EC 1.1.1.38, 1.1.1.40, 4.1.1.3
   hydron + oxaloacetate(2-) -> carbon dioxide + pyruvate  (cytosol)
   Genes: MCKOFHNF_02097

6. pyruvate formate lyase (PFL), EC 2.3.1.54
   coenzyme A(4-) + pyruvate -> acetyl-CoA(4-) + formate  (cytosol)
   Genes: (MCKOFHNF_01034 and MCKOFHNF_01035) or (MCKOFHNF_01034 and MCKOFHNF_03575) or (MCKOFHNF_04421 and MCKOFHNF_04422) or (MCKOFHNF_01034 and MCKOFHNF_01035 and MCKOFHNF_02902)

7. Formate-hydrogen lyase (FHL)
   formate + hydron -> carbon dioxide + dihydrogen  (cytosol)
   Genes: (MCKOFHNF_04620 and MCKOFHNF_02783 and MCKOFHNF_02781 and MCKOFHNF_02779 and MCKOFHNF_02775 and MCKOFHNF_02776 and MCKOFHNF_02780 and MCKOFHNF_02784 and MCKOFHNF_02782 and MCKOFHNF_02777 and MCKOFHNF_02774) or (MCKOFHNF_04620 and MCKOFHNF_03083 and MCKOFHNF_03084 and MCKOFHNF_03085 and MCKOFHNF_03081 and MCKOFHNF_03082 and MCKOFHNF_03080) Closed in the default model.

8. D-lactate dehydrogenase (LDH_D), EC 1.1.1.28
   (R)-lactate + NAD(1-) <-> hydron + NADH(2-) + pyruvate  (cytosol)
   Genes: MCKOFHNF_01589

9. acetyl-CoA synthetase (ACS), EC 6.2.1.1
   acetate + ATP(4-) + coenzyme A(4-) -> acetyl-CoA(4-) + adenosine 5'-monophosphate(2-) + diphosphate(3-)  (cytosol)
   Genes: MCKOFHNF_04609

Genes: MCKOFHNF_00448, MCKOFHNF_01475, MCKOFHNF_04609, MCKOFHNF_01034, MCKOFHNF_01035, MCKOFHNF_03575, MCKOFHNF_04421, MCKOFHNF_04422, MCKOFHNF_02902, MCKOFHNF_02607, MCKOFHNF_02747, MCKOFHNF_02606, MCKOFHNF_02096, MCKOFHNF_03576, MCKOFHNF_01683, MCKOFHNF_02097, MCKOFHNF_04620, MCKOFHNF_02783, MCKOFHNF_02781, MCKOFHNF_02779, MCKOFHNF_02775, MCKOFHNF_02776, MCKOFHNF_02780, MCKOFHNF_02784, MCKOFHNF_02782, MCKOFHNF_02777, MCKOFHNF_02774, MCKOFHNF_03083, MCKOFHNF_03084, MCKOFHNF_03085, MCKOFHNF_03081, MCKOFHNF_03082, MCKOFHNF_03080, MCKOFHNF_01589